# Cardiolipin Biosynthesis CL(a-13:0/a-25:0/a-25:0/i-22:0)[rac] (SMP0371433)

Organism: Homo sapiens
Category: Metabolite Pathway / Metabolic

## Summary
Cardiolipin (CL) is an important component of the inner mitochondrial membrane where it constitutes about 20% of the total lipid composition. It is essential for the optimal function of numerous enzymes that are involved in mitochondrial energy metabolism (Wikipedia). Cardiolipin biosynthesis occurs mainly in the mitochondria, but there also exists an alternative synthesis route for CDP-diacylglycerol that takes place in the endoplasmic reticulum. This second route may supplement this pathway. All membrane-localized enzymes are coloured dark green in the image. First, dihydroxyacetone phosphate (or glycerone phosphate) from glycolysis is used by the cytosolic enzyme glycerol-3-phosphate dehydrogenase [NAD(+)] to synthesize sn-glycerol 3-phosphate. Second, the mitochondrial outer membrane enzyme glycerol-3-phosphate acyltransferase esterifies an acyl-group to the sn-1 position of sn-glycerol 3-phosphate to form 1-acyl-sn-glycerol 3-phosphate (lysophosphatidic acid or LPA). Third, the enzyme 1-acyl-sn-glycerol-3-phosphate acyltransferase converts LPA into phosphatidic acid (PA or 1,2-diacyl-sn-glycerol 3-phosphate) by esterifying an acyl-group to the sn-2 position of the glycerol backbone. PA is then transferred to the inner mitochondrial membrane to continue cardiolipin synthesis. Fourth, magnesium-dependent phosphatidate cytidylyltransferase catalyzes the conversion of PA into CDP-diacylglycerol. Fifth, CDP-diacylglycerol--glycerol-3-phosphate 3-phosphatidyltransferase synthesizes phosphatidylglycerophosphate (PGP). Sixth, phosphatidylglycerophosphatase and protein-tyrosine phosphatase dephosphorylates PGP to form phosphatidylglycerol (PG). Last, cardiolipin synthase catalyzes the synthesis of cardiolipin by transferring a phosphatidyl group from a second CDP-diacylglycerol to PG. It requires a divalent metal cation cofactor.

## Proteins
Glycerol-3-phosphate dehydrogenase [NAD(+)], cytoplasmic (GPD1, P21695); 1-Acyl-sn-glycerol-3-phosphate acyltransferase epsilon (AGPAT5, Q9NUQ2); Phosphatidate cytidylyltransferase 2 (CDS2, O95674); CDP-diacylglycerol--glycerol-3-phosphate 3-phosphatidyltransferase, mitochondrial (PGS1, Q32NB8); Phosphatidylglycerophosphatase and protein-tyrosine phosphatase 1 (PTPMT1, Q8WUK0); Cardiolipin synthase (CRLS1, Q9UJA2); Glycerol-3-phosphate acyltransferase

## Genes in the diagram
GPAM

## Metabolites
Anteisopentacosanoyl-CoA; Anteisotridecanoyl-CoA; CDP-DG(a-13:0/a-25:0); CDP-DG(a-25:0/i-22:0); Coenzyme A; Cytidine monophosphate; Cytidine triphosphate; Dihydroxyacetone phosphate; Glycerol 3-phosphate; Hydrogen Ion; LysoPA(a-13:0/0:0); NAD; NADH; PA(a-13:0/a-25:0); PG(16:0/16:0); PGP(a-13:0/a-25:0); Phosphate; Pyrophosphate; Water

## Reactions among these elements
1. Dihydroxyacetone phosphate + NADH => Glycerol 3-phosphate + NAD; catalysed by Glycerol-3-phosphate dehydrogenase [NAD(+)], cytoplasmic (GPD1)
2. Anteisotridecanoyl-CoA + Glycerol 3-phosphate => Coenzyme A + LysoPA(a-13:0/0:0); catalysed by Glycerol-3-phosphate acyltransferase (GPAM)
3. LysoPA(a-13:0/0:0) + Anteisopentacosanoyl-CoA => PA(a-13:0/a-25:0) + Coenzyme A; catalysed by 1-Acyl-sn-glycerol-3-phosphate acyltransferase epsilon (AGPAT5)
4. Cytidine triphosphate + PA(a-13:0/a-25:0) => Pyrophosphate + CDP-DG(a-13:0/a-25:0); catalysed by Phosphatidate cytidylyltransferase 2 (CDS2)
5. CDP-DG(a-13:0/a-25:0) + Glycerol 3-phosphate => PGP(a-13:0/a-25:0) + Cytidine monophosphate; catalysed by CDP-diacylglycerol--glycerol-3-phosphate 3-phosphatidyltransferase, mitochondrial (PGS1)

## References
PMID 16678169, PMID 21173190, PMID 22409430, PMID 18238778, PMID 24549054, PMID 7772607, PMID 14702039, PMID 17974005